Cardiolipin Biosynthesis CL(12:0/18:2(9Z,11Z)/18:2(9Z,11Z)/25:0) (SMP0191247)

Organism: Homo sapiens
Category: Metabolite Pathway / Metabolic

Summary:
Cardiolipin (CL) is an important component of the inner mitochondrial membrane where it constitutes about 20% of the total lipid composition. It is essential for the optimal function of numerous enzymes that are involved in mitochondrial energy metabolism (Wikipedia). Cardiolipin biosynthesis occurs mainly in the mitochondria, but there also exists an alternative synthesis route for CDP-diacylglycerol that takes place in the endoplasmic reticulum. This second route may supplement this pathway. All membrane-localized enzymes are coloured dark green in the image. First, dihydroxyacetone phosphate (or glycerone phosphate) from glycolysis is used by the cytosolic enzyme glycerol-3-phosphate dehydrogenase [NAD(+)] to synthesize sn-glycerol 3-phosphate. Second, the mitochondrial outer membrane enzyme glycerol-3-phosphate acyltransferase esterifies an acyl-group to the sn-1 position of sn-glycerol 3-phosphate to form 1-acyl-sn-glycerol 3-phosphate (lysophosphatidic acid or LPA). Third, the enzyme 1-acyl-sn-glycerol-3-phosphate acyltransferase converts LPA into phosphatidic acid (PA or 1,2-diacyl-sn-glycerol 3-phosphate) by esterifying an acyl-group to the sn-2 position of the glycerol backbone. PA is then transferred to the inner mitochondrial membrane to continue cardiolipin synthesis. Fourth, magnesium-dependent phosphatidate cytidylyltransferase catalyzes the conversion of PA into CDP-diacylglycerol. Fifth, CDP-diacylglycerol--glycerol-3-phosphate 3-phosphatidyltransferase synthesizes phosphatidylglycerophosphate (PGP). Sixth, phosphatidylglycerophosphatase and protein-tyrosine phosphatase dephosphorylates PGP to form phosphatidylglycerol (PG). Last, cardiolipin synthase catalyzes the synthesis of cardiolipin by transferring a phosphatidyl group from a second CDP-diacylglycerol to PG. It requires a divalent metal cation cofactor.

References:
PMID 16678169, PMID 21173190, PMID 22409430, PMID 16460752, PMID 24549054, PMID 7772607, PMID 14702039, PMID 17974005